Valine, leucine and isoleucine biosynthesis in an organism or community that the file does not name
Subsystem of bin6_SPAdes_re-assembly_contigs.fa_assembly.RAST.mdl (vicru93/Community-scale-metabolic-modelling-in-AD), a genome-scale metabolic model of an organism or community that the file does not name. It holds 9 reactions and 6 genes.
The model file names no subsystems; reactions are grouped by the subsystem or pathway that their identifiers have in BiGG, VMH, KEGG or MetaCyc, so a group may be only a fragment of its pathway.

1. 3-Isopropylmalate hydro-lyase (rxn02811_c0), EC 4.2.1.33
   3-Isopropylmalate <=> H2O + 2-Isopropylmaleate  (cytosol)
   Genes: bin6_SPAdes_re-assembly_contigs.fa_assembly.RAST.CDS.3117_mRNA and bin6_SPAdes_re-assembly_contigs.fa_assembly.RAST.CDS.1344_mRNA and bin6_SPAdes_re-assembly_contigs.fa_assembly.RAST.CDS.3117 and bin6_SPAdes_re-assembly_contigs.fa_assembly.RAST.CDS.1344

2. 2-Isopropylmalate hydro-lyase (rxn02789_c0), EC 4.2.1.33
   2-Isopropylmalate <=> H2O + 2-Isopropylmaleate  (cytosol)
   Genes: bin6_SPAdes_re-assembly_contigs.fa_assembly.RAST.CDS.3117_mRNA and bin6_SPAdes_re-assembly_contigs.fa_assembly.RAST.CDS.1344_mRNA and bin6_SPAdes_re-assembly_contigs.fa_assembly.RAST.CDS.3117 and bin6_SPAdes_re-assembly_contigs.fa_assembly.RAST.CDS.1344

3. 3-Isopropylmalate:NAD+ oxidoreductase (rxn03062_c0), EC 1.1.1.85
   NAD + 3-Isopropylmalate <=> NADH + H+ + 2-isopropyl-3-oxosuccinate  (cytosol)
   Genes: bin6_SPAdes_re-assembly_contigs.fa_assembly.RAST.CDS.1496_mRNA and bin6_SPAdes_re-assembly_contigs.fa_assembly.RAST.CDS.1496

4. 2-Oxo-4-methyl-3-carboxypentanoate decarboxylation (rxn01208_c0)
   H+ + 2-isopropyl-3-oxosuccinate => CO2 + 4MOP  (cytosol)

5. (2R,3S)-3-methylmalate:NAD+ oxidoreductase (rxn00735_c0), EC 1.1.1.85
   NADH + CO2 + 2-Oxobutyrate <=> NAD + D-erythro-3-Methylmalate  (cytosol)
   Genes: bin6_SPAdes_re-assembly_contigs.fa_assembly.RAST.CDS.1496_mRNA and bin6_SPAdes_re-assembly_contigs.fa_assembly.RAST.CDS.1496

6. acetyl-CoA:3-methyl-2-oxobutanoate C-acetyltransferase (thioester-hydrolysing, carboxymethyl-forming) (rxn00902_c0), EC 4.1.3.12, 2.3.3.13
   H2O + Acetyl-CoA + 3-Methyl-2-oxobutanoate => CoA + H+ + 2-Isopropylmalate  (cytosol)

7. (S)-2-Aceto-2-hydroxybutanoate:NADP+ oxidoreductase (isomerizing) (rxn03436_c0), EC 1.1.1.86, 5.4.99.3
   2-Aceto-2-hydroxybutanoate => (R)-3-Hydroxy-3-methyl-2-oxopentanoate  (cytosol)

8. (R)-2,3-Dihydroxy-3-methylpentanoate:NADP+ oxidoreductase (isomerizing) (rxn03435_c0), EC 1.1.1.86
   NADPH + H+ + (R)-3-Hydroxy-3-methyl-2-oxopentanoate => 2,3-Dihydroxy-3-methylvalerate + NADP  (cytosol)

9. (R)-2,3-Dihydroxy-3-methylpentanoate hydro-lyase (rxn03437_c0), EC 4.2.1.9
   2,3-Dihydroxy-3-methylvalerate => H2O + 3MOP  (cytosol)

Genes: bin6_SPAdes_re-assembly_contigs.fa_assembly.RAST.CDS.3117_mRNA, bin6_SPAdes_re-assembly_contigs.fa_assembly.RAST.CDS.1344_mRNA, bin6_SPAdes_re-assembly_contigs.fa_assembly.RAST.CDS.3117, bin6_SPAdes_re-assembly_contigs.fa_assembly.RAST.CDS.1344, bin6_SPAdes_re-assembly_contigs.fa_assembly.RAST.CDS.1496_mRNA, bin6_SPAdes_re-assembly_contigs.fa_assembly.RAST.CDS.1496